Phosphate and sulfur in an organism or community that the file does not name
Subsystem of 939 (emmaatlls/git_repository_emma), a genome-scale metabolic model of an organism or community that the file does not name. It holds 7 reactions and 1 gene.
The model file names no subsystems; reactions are grouped by the subsystem or pathway that their identifiers have in BiGG, VMH, KEGG or MetaCyc, so a group may be only a fragment of its pathway.

- Ethanesulfonate + Flavin mononucleotide reduced C17H21N4O9P + O2 -> Acetaldehyde + FMN C17H19N4O9P + H2O + H+ + Sulfite in the cytosol. FMN dependent monooxygenase  ethanesulfonate, encoded by GFFONJ_04306. MetaNetX MNXR99486.
- Butanesulfonate + Flavin mononucleotide reduced C17H21N4O9P + O2 -> Butanal + FMN C17H19N4O9P + H2O + H+ + Sulfite in the cytosol. FMN dependent monooxygenase  butanesulfonate, encoded by GFFONJ_04306. MetaNetX MNXR99488.
- Flavin mononucleotide reduced C17H21N4O9P + Hexanesulfonate + O2 -> FMN C17H19N4O9P + H2O + H+ + Hexanal + Sulfite in the cytosol. FMN dependent monooxygenase  hexanesulfonate, encoded by GFFONJ_04306. MetaNetX MNXR99490.
- Flavin mononucleotide reduced C17H21N4O9P + O2 + Taurine -> Aminoacetaldehyde C2H5NO + FMN C17H19N4O9P + H2O + H+ + Sulfite in the cytosol. FMN dependent monooxygenase  taurine, encoded by GFFONJ_04306. MetaNetX MNXR99492.
- Flavin mononucleotide reduced C17H21N4O9P + O2 + Sulfoacetate -> FMN C17H19N4O9P + Glyoxylate + H2O + H+ + Sulfite in the cytosol. FMN dependent monooxygenase  sulfoacetate, encoded by GFFONJ_04306. MetaNetX MNXR99494.
- Flavin mononucleotide reduced C17H21N4O9P + Isethionate + O2 -> FMN C17H19N4O9P + Glycolaldehyde + H2O + H+ + Sulfite in the cytosol. FMN dependent monooxygenase  isethionate, encoded by GFFONJ_04306. MetaNetX MNXR99496.
- Flavin mononucleotide reduced C17H21N4O9P + Methanesulfonate + O2 -> Formaldehyde + FMN C17H19N4O9P + H2O + H+ + Sulfite in the cytosol. FmnRD dependent monooxygenase  methanesulfonate, encoded by GFFONJ_04306. MetaNetX MNXR99497.